One carbon pool by folate in Chlamydia trachomatis L2b/Ams4
Subsystem of Path2Models BMID000000142837, a genome-scale metabolic model of Chlamydia trachomatis L2b/Ams4. It holds 21 reactions and 8 genes.
The model assigns no subsystems; reactions are grouped by the KEGG pathway of their KEGG reaction, so a group may be only a fragment of its pathway. Arrows are two-way because the pipeline did not curate directions.

1. 5,10-Methylenetetrahydrofolate:glycine hydroxymethyltransferase, EC 2.1.2.1
   (6R)-5,10-methylenetetrahydrofolate + H2O + glycine <-> L-serine + (6S)-5,6,7,8-tetrahydrofolate  (intracellular)
   Genes: L2BAMS4_00451 or MetaCyc_GJU4_458_MONOMER

2. 5,6,7,8-tetrahydrofolate:NAD+ oxidoreductase, EC 1.5.1.3
   H(+) + NADH(2-) + dihydrofolate(2-) <-> (6S)-5,6,7,8-tetrahydrofolate + NAD(+)  (intracellular)
   Genes: L2BAMS4_00643

3. dihydrofolate:NAD+ oxidoreductase, EC 1.5.1.3
   H(+) + NADH(2-) + folate <-> dihydrofolate(2-) + NAD(+)  (intracellular)
   Genes: L2BAMS4_00643

4. 5,6,7,8-tetrahydrofolate:NADP+ oxidoreductase, EC 1.5.1.3
   H(+) + dihydrofolate(2-) + NADPH <-> NADP(+) + (6S)-5,6,7,8-tetrahydrofolate  (intracellular)
   Genes: L2BAMS4_00643 or MetaCyc_GJU4_645_MONOMER

5. dihydrofolate:NADP+ oxidoreductase, EC 1.5.1.3
   H(+) + NADPH + folate <-> dihydrofolate(2-) + NADP(+)  (intracellular)
   Genes: L2BAMS4_00643

6. 5,10-Methylenetetrahydrofolate:dUMP C-methyltransferase, EC 2.1.1.45
   (6R)-5,10-methylenetetrahydrofolate + dUMP <-> dTMP + dihydrofolate(2-)  (intracellular)
   Genes: MetaCyc_GJU4_645_MONOMER

7. 5,10-methylenetetrahydrofolate:NADP+ oxidoreductase, EC 1.5.1.5
   (6R)-5,10-methylenetetrahydrofolate + NADP(+) <-> (6R)-5,10-methenyltetrahydrofolate + NADPH  (intracellular)
   Genes: L2BAMS4_00081 or MetaCyc_GJU4_82_MONOMER

8. 5,10-Methenyltetrahydrofolate 5-hydrolase (decyclizing), EC 3.5.4.9, 6.3.4.3
   H2O + (6R)-5,10-methenyltetrahydrofolate <-> H(+) + 10-formyltetrahydrofolate(2-)  (intracellular)
   Genes: L2BAMS4_00081 or MetaCyc_GJU4_82_MONOMER

9. 10-Formyltetrahydrofolate:L-methionyl-tRNA N-formyltransferase, EC 2.1.2.9
   (6S)-5,6,7,8-tetrahydrofolate + N-formylmethionyl-tRNA(fMet) <-> 10-formyltetrahydrofolate(2-) + Met-tRNA(Met)  (intracellular)
   Genes: L2BAMS4_00557

10. 10-Formyltetrahydrofolate amidohydrolase, EC 3.5.1.10
   H2O + 10-formyltetrahydrofolate(2-) <-> H(+) + formate + (6S)-5,6,7,8-tetrahydrofolate  (intracellular)

11. Formate:tetrahydrofolate ligase (ADP-forming), EC 3.5.4.9, 6.3.4.3
   ATP + formate + (6S)-5,6,7,8-tetrahydrofolate <-> 10-formyltetrahydrofolate(2-) + ADP + phosphate  (intracellular)

12. 5,6,7,8-tetrahydrofolate:NAD+ oxidoreductase, EC 1.5.1.3
   2 H(+) + 2 NADH(2-) + folate <-> (6S)-5,6,7,8-tetrahydrofolate + 2 NAD(+)  (intracellular)
   Genes: L2BAMS4_00643

13. 5,10-methylenetetrahydrofolate:NAD+ oxidoreductase, EC 1.5.1.15, 1.5.1.5
   (6R)-5,10-methylenetetrahydrofolate + NAD(+) <-> NADH(2-) + (6R)-5,10-methenyltetrahydrofolate  (intracellular)
   Genes: L2BAMS4_00081 or MetaCyc_GJU4_82_MONOMER

14. 5-Formyltetrahydrofolate cyclo-ligase (ADP-forming), EC 6.3.3.2
   H(+) + ATP + 5-Formyltetrahydrofolate <-> H(+) + (6R)-5,10-methenyltetrahydrofolate + ADP + phosphate  (intracellular)
   Genes: L2BAMS4_00682

15. 5-methyltetrahydrofolate:NAD+ oxidoreductase, EC 1.5.1.20
   H(+) + NADH(2-) + (6R)-5,10-methylenetetrahydrofolate <-> 5-methyltetrahydrofolate(2-) + NAD(+)  (intracellular)

16. Trimethylsulfonium:tetrahydrofolate N-methyltransferase, EC 2.1.1.19
   H(+) + 5-methyltetrahydrofolate(2-) + dimethyl sulfide <-> trimethylsulfonium + (6S)-5,6,7,8-tetrahydrofolate  (intracellular)

17. 5,6,7,8-tetrahydrofolate:NADP+ oxidoreductase, EC 1.5.1.3
   2 H(+) + 2 NADPH + folate <-> 2 NADP(+) + (6S)-5,6,7,8-tetrahydrofolate  (intracellular)
   Genes: L2BAMS4_00643

18. 5,10-Methylenetetrahydrofolate:D-alanine 2-hydroxymethyltransferase, EC 2.1.2.7
   D-alanine zwitterion + (6R)-5,10-methylenetetrahydrofolate + H2O <-> 2-methylserine zwitterion + (6S)-5,6,7,8-tetrahydrofolate  (intracellular)
   Genes: L2BAMS4_00451

19. S-aminomethyldihydrolipoylprotein:(6S)-tetrahydrofolate aminomethyltransferase (ammonia-forming), EC 2.1.2.10
   NH4(+) + dihydrolipoylprotein + (6R)-5,10-methylenetetrahydrofolate <-> (6S)-5,6,7,8-tetrahydrofolate + S(8)-aminomethyldihydrolipoylprotein  (intracellular)
   Genes: L2BAMS4_00451

20. 5-Methyltetrahydrofolate:L-homocysteine S-methyltransferase, EC 2.1.1.13, 2.1.1.14
   L-methionine zwitterion + (6S)-5,6,7,8-tetrahydrofolate <-> homocysteine zwitterion + 5-methyltetrahydrofolate(2-)  (intracellular)

21. 5-methyltetrahydrofolate:ferredoxin oxidoreductase, EC 1.5.7.1
   2 H(+) + 2 reduced ferredoxin + (6R)-5,10-methylenetetrahydrofolate <-> 2 oxidized ferredoxin + 5-methyltetrahydrofolate(2-)  (intracellular)